Pentose phosphate pathway in Leptospira interrogans serovar Linhai str. 56609
Subsystem of 1395589.3 (emmamglass/PATHGENN), a genome-scale metabolic model of Leptospira interrogans serovar Linhai str. 56609. It holds 10 reactions and 14 genes.
The model file names no subsystems; reactions are grouped by the subsystem or pathway that their identifiers have in BiGG, VMH, KEGG or MetaCyc, so a group may be only a fragment of its pathway.
The model names genes by KEGG entries, such as lil:LA_0369. These are probably homologs, not this organism's own genes.

1. 5-phosphoribose isomerase (rxn38284_c), EC 5.3.1.6
   ribose-5-phosphate ⇌ D-Ribulose5-phosphate  (cytosol)
   Genes: lil:LA_0369

2. Erythrose-4-Phosphate Epimerase (rxn28146_c), EC 5.1.3.1
   D-Ribulose5-phosphate ⇌ D-Xylulose5-phosphate  (cytosol)
   Genes: lis:LIL_11674

3. Transketolase (rxn34273_c), EC 2.2.1.1
   D-Xylulose5-phosphate + alpha-D-Ribose 5-phosphate ⇌ Glyceraldehyde3-phosphate + Sedoheptulose7-phosphate  (cytosol)
   Genes: lis:LIL_12318 or lil:LA_2632 or lil:LA_3219 or lic:LIC_12194

4. D-Fructose 6-phosphate:D-glyceraldehyde-3-phosphate glycolaldehyde transferase (rxn27536_c), EC 2.2.1.1
   D-Xylulose5-phosphate + D-Erythrose4-phosphate ⇌ 6-O-phosphonato-beta-D-fructofuranose + Glyceraldehyde3-phosphate  (cytosol)
   Genes: lis:LIL_12318 or lil:LA_2632 or lil:LA_3219 or lic:LIC_12194

5. Transaldolase (rxn33318_c), EC 2.2.1.2
   Glyceraldehyde3-phosphate + Sedoheptulose7-phosphate ⇌ D-fructose-6-phosphate + D-Erythrose4-phosphate  (cytosol)
   Genes: lil:LA_2286

6. 5-phosphoribose pyrophosphorylase (rxn38273_c), EC 2.7.6.1
   ATP + ribose-5-phosphate ⇌ AMP + H+ + PRPP  (cytosol)
   Genes: lil:LA_3822

7. Phosphoglucomutase (rxn34262_c), EC 5.4.2.2, 5.4.2.7
   Ribose 1-phosphate ⇌ alpha-D-Ribose 5-phosphate  (cytosol)
   Genes: lis:LIL_11890 or salx:SALLE_v1c03860

8. D-glucose:ubiquinone oxidoreductase (rxn15633_c), EC 1.1.5.2
   Q + ALPHA-D-GLUCOSE ⇌ Gluconolactone + QH2  (cytosol)
   Genes: rba:RB10127 or lby:Lbys_1799

9. ATP:(R)-glycerate 2-phosphotransferase (rxn27876_c), EC 2.7.1.-, 2.7.1.165, 2.7.1.31
   ATP + Glycerate ⇌ ADP + H+ + 2-Phospho-D-glycerate  (cytosol)
   Genes: lis:LIL_11566

10. 6-Phosphogluconolactonase (rxn19018_c), EC 3.1.1.31
   6-phospho-D-glucono-1-5-lactone + H2O ⇌ 6-Phospho-D-gluconate + H+  (cytosol)
   Genes: mbah:HYN46_07285

Genes: lil:LA_0369, lis:LIL_12318, lil:LA_2632, lil:LA_3219, lic:LIC_12194, lil:LA_3822, lis:LIL_11890, salx:SALLE_v1c03860, lil:LA_2286, rba:RB10127, lby:Lbys_1799, lis:LIL_11674, lis:LIL_11566, mbah:HYN46_07285